Pathway: Metabolic pathways - Enterobacter sp. T2 (part 8 of 9)
KEGG pathway enz01100
Organism: Enterobacter sp. T2 (Prokaryotes > Bacteria > Enterobacteria > Enterobacter)
Projected from a reference pathway through KEGG orthologs, so not all of it need apply to this organism.
Only part of this genome's gene assignments is listed here.

[Further reactions]
  Nicotinate D-ribonucleotide <=> Nicotinate. Nicotinate D-ribonucleotide + Diphosphate + ADP + Orthophosphate <=> Nicotinate + 5-Phospho-alpha-D-ribose 1-diphosphate + ATP + H2O + H+ (R01724, EC 6.3.4.21). Catalysed by nicotinate phosphoribosyltransferase: pncB (G0034_07565).
  Nicotinate <=> Nicotinamide. Nicotinamide + H2O <=> Nicotinate + Ammonia (R01268, EC 3.5.1.19). Catalysed by nicotinamidase/pyrazinamidase: pncA (G0034_08740).
  Nicotinate D-ribonucleotide <=> Deamino-NAD+. Deamino-NAD+ + H2O <=> AMP + Nicotinate D-ribonucleotide (R03004, EC 3.6.1.22, 3.6.1.9). Catalysed by NAD+ diphosphatase: nudC (G0034_01030); nucleoside triphosphate diphosphatase: mazG.
  Nicotinate D-ribonucleotide <=> Nicotinate D-ribonucleoside. Nicotinate D-ribonucleotide + H2O <=> Nicotinate D-ribonucleoside + Orthophosphate (R03346, EC 3.1.3.5). Catalysed by 5'-nucleotidase: nagD; 5'/3'-nucleotidase: surE; 5'-nucleotidase / UDP-sugar diphosphatase: G0034_05200.
  Nicotinate D-ribonucleoside <=> Nicotinate. Nicotinate D-ribonucleoside + Orthophosphate <=> Nicotinate + alpha-D-Ribose 1-phosphate + H+ (R02295, EC 2.4.2.1). Catalysed by purine-nucleoside phosphorylase: xapA; purine-nucleoside phosphorylase: deoD.
  NAD+ <=> NADP+. ATP + NAD+ <=> ADP + NADP+ (R00104, EC 2.7.1.23). Catalysed by NAD+ kinase: nadK (G0034_17565).
  NAD+ <=> NADP+. NADPH + NAD+ <=> NADP+ + NADH (R00112, EC 1.6.1.1). Catalysed by NAD(P) transhydrogenase: sthA (G0034_22485).
  NAD+ <=> Nicotinamide. NAD+ + Histone N6-acetyl-L-lysine + H2O <=> Nicotinamide + Histone-L-lysine + O-Acetyl-ADP-ribose + H+ (R10633, EC 2.3.1.286). Catalysed by NAD-dependent protein deacetylase/lipoamidase: cobB (G0034_08530).
  NAD+ <=> Nicotinamide. NAD+ + Protein N6-acetyl-L-lysine + H2O <=> Nicotinamide + Protein lysine + O-Acetyl-ADP-ribose + H+ (R10634, EC 2.3.1.286). Catalysed by NAD-dependent protein deacetylase/lipoamidase: cobB.
  NAD+ <=> NADP+. NADPH + NAD+ + H+ <=> NADP+ + NADH + H+ (R13176, EC 7.1.1.1). Catalysed by proton-translocating NAD(P)+ transhydrogenase subunit alpha: pntA (G0034_09620); proton-translocating NAD(P)+ transhydrogenase subunit beta: pntB (G0034_09625).
  dGDP <=> dGTP. dGTP + Pyruvate <=> dGDP + Phosphoenolpyruvate (R01858, EC 2.7.1.40). Catalysed by pyruvate kinase: pykF, pyk.
  dGDP <=> dGMP. ATP + dGMP <=> ADP + dGDP (R02090, EC 2.7.4.8). Catalysed by guanylate kinase: gmk.
  dCDP <=> dCMP. ATP + dCMP <=> ADP + dCDP (R01665, EC 2.7.4.25). Catalysed by CMP/dCMP kinase: cmk.
  2-(alpha-D-Mannosyl)-3-phosphoglycerate <=> 2-O-(alpha-D-Mannosyl)-D-glycerate. 2-(alpha-D-Mannosyl)-3-phosphoglycerate + H2O <=> 2-O-(alpha-D-Mannosyl)-D-glycerate + Orthophosphate (R05790, EC 3.1.3.70). Catalysed by mannosyl-3-phosphoglycerate phosphatase: G0034_14765.
  L-Alanine <=> D-Alanine (R00401, EC 5.1.1.1). Catalysed by alanine racemase: alr (G0034_01435), dadX (G0034_13265).
  Formate <=> CO2. Formate + NAD+ <=> H+ + CO2 + NADH (R00519, EC 1.17.1.9). Catalysed by formate dehydrogenase major subunit: fdnG (G0034_22775); formate dehydrogenase iron-sulfur subunit: fdxH (G0034_22780); formate dehydrogenase subunit gamma: fdoI (G0034_22785).
  L-Citrulline <=> L-Arginine. L-Arginine + H2O <=> L-Citrulline + Ammonia (R00552, EC 3.5.3.6). Catalysed by arginine deiminase: arcA (G0034_02415).
  L-Arginine <=> D-Arginine (R00567, EC 5.1.1.10). Catalysed by amino-acid racemase: G0034_18520.
  Indole <=> L-Tryptophan. L-Serine + Indole <=> L-Tryptophan + H2O (R00674, EC 4.2.1.20). Catalysed by tryptophan synthase alpha chain: trpA; tryptophan synthase beta chain: trpB.
  3-Dehydroshikimate <=> Shikimate. Shikimate + PQQ <=> 3-Dehydroshikimate + PQQH2 (R02415, EC 1.1.5.8). Catalysed by quinate dehydrogenase (quinone): G0034_10910.
  Pyridoxal phosphate <=> Pyridoxamine phosphate. Pyridoxamine phosphate + H2O + Oxygen <=> Pyridoxal phosphate + Ammonia + Hydrogen peroxide (R00277, EC 1.4.3.5). Catalysed by pyridoxamine 5'-phosphate oxidase: pdxH.
  Pyridoxamine phosphate <=> Pyridoxamine. ATP + Pyridoxamine <=> ADP + Pyridoxamine phosphate (R02493, EC 2.7.1.35). Catalysed by pyridoxine kinase: pdxY, pdxK.
  D-Glucono-1,5-lactone <=> D-Glucose. D-Glucose + Ubiquinone <=> D-Glucono-1,5-lactone + Ubiquinol (R06620, EC 1.1.5.2). Catalysed by quinoprotein glucose dehydrogenase: G0034_03865.
  D-Gluconic acid <=> 6-Phospho-D-gluconate. ATP + D-Gluconic acid <=> ADP + 6-Phospho-D-gluconate (R01737, EC 2.7.1.12). Catalysed by gluconokinase: gntK (G0034_01365).
  2-Dehydro-3-deoxy-D-gluconate <=> (4S)-4,6-Dihydroxy-2,5-dioxohexanoate. 2-Dehydro-3-deoxy-D-gluconate + NAD+ <=> (4S)-4,6-Dihydroxy-2,5-dioxohexanoate + NADH + H+ (R01542, EC 1.1.1.127). Catalysed by 2-dehydro-3-deoxy-D-gluconate 5-dehydrogenase: kduD (G0034_18535).
  O-Phospho-L-serine <=> L-Cysteine. O-Phospho-L-serine + Hydrogen sulfide <=> L-Cysteine + Orthophosphate (R07274, EC 2.5.1.47). Catalysed by cysteine synthase: G0034_04990, cysK.
  Thiamine <=> Thiamin monophosphate. ATP + Thiamine <=> ADP + Thiamin monophosphate (R02134, EC 2.7.1.89). Catalysed by thiamine kinase: thiK (G0034_08460).
  Thymine <=> Thymidine. Thymidine + Orthophosphate <=> Thymine + 2-Deoxy-D-ribose 1-phosphate (R01570, EC 2.4.2.2, 2.4.2.4). Catalysed by thymidine phosphorylase: deoA (G0034_03145); purine/pyrimidine-nucleoside phosphorylase: ppnP.
  Thymidine <=> dTMP. ATP + Thymidine <=> ADP + dTMP (R01567, EC 2.7.1.21). Catalysed by thymidine kinase: tdk (G0034_12760).
  dTTP <=> dTMP. dTTP + H2O <=> dTMP + Diphosphate (R11323, EC 3.6.1.9). Catalysed by nucleoside triphosphate diphosphatase: mazG.
  dTMP <=> Thymine. dTMP + H2O <=> Thymine + 2-Deoxy-D-ribose 1-phosphate (R12956, EC 3.2.2.10). Catalysed by pyrimidine/purine-5'-nucleotide nucleosidase: G0034_18325.
  Thymidine <=> dTMP. dTMP + H2O <=> Thymidine + Orthophosphate (R01569, EC 3.1.3.5, 3.1.3.89, 3.1.3.-). Catalysed by 5'-nucleotidase: nagD; 5'/3'-nucleotidase: surE; 5'-deoxynucleotidase: yfbR; pyrimidine 5'-nucleotidase: yjjG; 5'-nucleotidase / UDP-sugar diphosphatase: G0034_05200.
  7,8-Diaminononanoate <=> 8-Amino-7-(carboxyamino)nonanoate. 7,8-Diaminononanoate + CO2 <=> 8-Amino-7-(carboxyamino)nonanoate (R12933, EC 6.3.3.3). Catalysed by dethiobiotin synthetase: bioD.
  3-Hydroxypimeloyl-CoA <=> 3-Oxopimeloyl-CoA. 3-Hydroxypimeloyl-CoA + NAD+ <=> 3-Oxopimeloyl-CoA + NADH + H+ (R05305, EC 1.1.1.35). Catalysed by 3-hydroxyacyl-CoA dehydrogenase / enoyl-CoA hydratase / 3-hydroxybutyryl-CoA epimerase: fadJ; 3-hydroxyacyl-CoA dehydrogenase / enoyl-CoA hydratase / 3-hydroxybutyryl-CoA epimerase / enoyl-CoA isomerase: fadB.
  3-Oxopimeloyl-CoA <=> Glutaryl-CoA. 3-Oxopimeloyl-CoA + CoA <=> Glutaryl-CoA + Acetyl-CoA (R05586, EC 2.3.1.16). Catalysed by acetyl-CoA acyltransferase: fadI, fadA.
  Biotin <=> Biotinyl-5'-AMP. ATP + Biotin <=> Diphosphate + Biotinyl-5'-AMP (R01074, EC 6.3.4.15). Catalysed by BirA family transcriptional regulator, biotin operon repressor / biotin---[acetyl-CoA-carboxylase] ligase: G0034_21975.
  Biotinyl-5'-AMP <=> Holo-[carboxylase]. Biotinyl-5'-AMP + Apo-[carboxylase] <=> AMP + Holo-[carboxylase] (R05145, EC 6.3.4.15). Catalysed by BirA family transcriptional regulator, biotin operon repressor / biotin---[acetyl-CoA-carboxylase] ligase: G0034_21975.
  (S)-Allantoin <=> (R)(-)-Allantoin (R03925, EC 5.1.99.3). Catalysed by allantoin racemase: hpxA (G0034_07845).
  Allantoate <=> (S)-Ureidoglycine. Allantoate + H2O <=> (S)-Ureidoglycine + Ammonia + CO2 (R02423, EC 3.5.3.9). Catalysed by allantoate deiminase: hpxK (G0034_07905).
  Urea <=> HCO3-. Urea + 2 H2O <=> HCO3- + 2 Ammonia (R13420, EC 3.5.1.5). Catalysed by urease subunit alpha: ureC (G0034_19630); urease subunit beta: G0034_19625; urease subunit gamma: G0034_19620.
  HCO3- <=> CO2. HCO3- + H+ <=> CO2 + H2O (R10092, EC 4.2.1.1). Catalysed by carbonic anhydrase: can (G0034_03875), G0034_09305; carbonic anhydrase: G0034_20660.
  (S)-Ureidoglycine <=> Glycine. (S)-Ureidoglycine + Glyoxylate <=> Glycine + Oxalureate (R10908, EC 2.6.1.112). Catalysed by (S)-ureidoglycine---glyoxylate transaminase: G0034_07900.
  Starch <=> Dextrin. Starch <=> Dextrin + Maltose (R02112, EC 3.2.1.1). Catalysed by alpha-amylase: G0034_00740, amyA (G0034_14295); maltose alpha-D-glucosyltransferase / alpha-amylase: G0034_10950.
  Maltodextrin <=> Maltose. Maltodextrin + H2O <=> Maltose (R11262, EC 3.2.1.1). Catalysed by alpha-amylase: G0034_00740, amyA; maltose alpha-D-glucosyltransferase / alpha-amylase: G0034_10950.
  Maltose <=> D-Glucose. Maltose + H2O <=> 2 D-Glucose (R00028, EC 3.2.1.20). Catalysed by alpha-glucosidase: malZ, G0034_06915.
  Maltose <=> alpha,alpha-Trehalose (R01557, EC 5.4.99.16). Catalysed by maltose alpha-D-glucosyltransferase / alpha-amylase: G0034_10950.
  Maltose <=> D-Glucose. Amylose + n D-Glucose <=> n Maltose (R05196, EC 2.4.1.25). Catalysed by 4-alpha-glucanotransferase: malQ.
  Tetrahydrobiopterin <=> 7,8-Dihydrobiopterin. Tetrahydrobiopterin + NADP+ <=> 7,8-Dihydrobiopterin + NADPH + H+ (R11765, EC 1.5.1.3). Catalysed by dihydrofolate reductase: folA.
  O-Acetyl-L-serine <=> S-Sulfo-L-cysteine. O-Acetyl-L-serine + Thiosulfate <=> S-Sulfo-L-cysteine + Acetate (R03132, EC 2.5.1.144). Catalysed by S-sulfo-L-cysteine synthase (O-acetyl-L-serine-dependent): cysM (G0034_16695).
  Naringenin <=> Naringenin 7-O-beta-D-glucoside. Naringenin 7-O-beta-D-glucoside + H2O <=> Naringenin + beta-D-Glucose (R13081, EC 3.2.1.21). Catalysed by beta-glucosidase: bglX.
  Tyramine <=> 4-Hydroxyphenylacetaldehyde. Tyramine + H2O + Oxygen <=> 4-Hydroxyphenylacetaldehyde + Ammonia + Hydrogen peroxide (R02382, EC 1.4.3.21). Catalysed by primary-amine oxidase: tynA.
  L-2,4-Diaminobutanoate <=> 1,3-Diaminopropane. L-2,4-Diaminobutanoate <=> 1,3-Diaminopropane + CO2 (R07650, EC 4.1.1.86). Catalysed by L-2,4-diaminobutyrate decarboxylase: G0034_15485.
  1,3-Diaminopropane <=> 3-Aminopropanal. 1,3-Diaminopropane + Oxygen + H2O <=> 3-Aminopropanal + Ammonia + Hydrogen peroxide (R03139, EC 1.4.3.21). Catalysed by primary-amine oxidase: tynA.
  (S)-4-Hydroxymandelonitrile <=> Dhurrin. Dhurrin + H2O <=> (S)-4-Hydroxymandelonitrile + beta-D-Glucose (R10035, EC 3.2.1.21). Catalysed by beta-glucosidase: bglX.
  Reduced FMN <=> FMN. Reduced FMN + NADP+ <=> FMN + NADPH + H+ (R05706, EC 1.5.1.38). Catalysed by FMN reductase: ssuE.
  Reduced FMN <=> Prenylated FMNH2. Dimethylallyl phosphate + Reduced FMN <=> Prenylated FMNH2 + Orthophosphate (R11225, EC 2.5.1.129). Catalysed by flavin prenyltransferase: G0034_16235, G0034_18110.
  2-Hydroxyhepta-2,4-dienedioate <=> 2,4-Dihydroxyhept-2-enedioate. 2-Hydroxyhepta-2,4-dienedioate + H2O <=> 2,4-Dihydroxyhept-2-enedioate (R06897, EC 4.2.1.-). Catalysed by 2-oxo-hept-3-ene-1,7-dioate hydratase: hpaH (G0034_02910).
  2-Oxohept-3-enedioate <=> 2,4-Dihydroxyhept-2-enedioate. 2-Oxohept-3-enedioate + H2O <=> 2,4-Dihydroxyhept-2-enedioate (R04132, EC 4.2.1.-). Catalysed by 2-oxo-hept-3-ene-1,7-dioate hydratase: hpaH.
  L-Ribulose 5-phosphate <=> L-Ribulose. ATP + L-Ribulose <=> ADP + L-Ribulose 5-phosphate (R02439, EC 2.7.1.16). Catalysed by L-ribulokinase: araB.
  Formaldehyde <=> Formate. Formaldehyde + NAD+ + H2O <=> Formate + NADH + H+ (R00604, EC 1.2.1.46). Catalysed by glutathione-independent formaldehyde dehydrogenase: G0034_19335.
  S-(Hydroxymethyl)glutathione <=> S-Formylglutathione. S-(Hydroxymethyl)glutathione + NAD+ <=> S-Formylglutathione + NADH + H+ (R06983, EC 1.1.1.284). Catalysed by S-(hydroxymethyl)glutathione dehydrogenase / alcohol dehydrogenase: G0034_10900, G0034_12015, G0034_19300.
  S-Formylglutathione <=> Formate. S-Formylglutathione + H2O <=> Formate + Glutathione (R00527, EC 3.1.2.12). Catalysed by S-formylglutathione hydrolase: fghA (G0034_12000), fghA (G0034_15680), fghA (G0034_19310).
  Molybdoenzyme molybdenum cofactor <=> Guanylyl molybdenum cofactor. Molybdoenzyme molybdenum cofactor + GTP <=> Guanylyl molybdenum cofactor + Diphosphate (R11581, EC 2.7.7.77). Catalysed by molybdenum cofactor guanylyltransferase: mobA (G0034_22940).
  Ureidoacrylate <=> Aminoacrylate. Ureidoacrylate + H2O <=> Aminoacrylate + Carbamate (R09980, EC 3.5.1.110). Catalysed by ureidoacrylate peracid hydrolase: rutB.
  Dopamine <=> 3,4-Dihydroxyphenylacetaldehyde. Dopamine + H2O + Oxygen <=> 3,4-Dihydroxyphenylacetaldehyde + Ammonia + Hydrogen peroxide (R04300, EC 1.4.3.21). Catalysed by primary-amine oxidase: tynA.
  5-Oxoproline <=> L-Glutamate. ATP + 5-Oxoproline + 2 H2O <=> ADP + Orthophosphate + L-Glutamate (R00251, EC 3.5.2.9). Catalysed by 5-oxoprolinase (ATP-hydrolysing) subunit A: pxpA (G0034_06360); 5-oxoprolinase (ATP-hydrolysing) subunit B: pxpB (G0034_06350); 5-oxoprolinase (ATP-hydrolysing) subunit C: G0034_06355.
  Propanoate <=> Propanoyl-CoA. ATP + Propanoate + CoA <=> AMP + Diphosphate + Propanoyl-CoA (R00925, EC 6.2.1.1). Catalysed by acetyl-CoA synthetase: acs.
  Propanoate <=> Propanoyl phosphate. ATP + Propanoate <=> ADP + Propanoyl phosphate (R01353, EC 2.7.2.1, 2.7.2.15). Catalysed by acetate kinase: ackA; propionate kinase: tdcD (G0034_19960).
  D-Galactosamine 6-phosphate <=> D-Tagatose 6-phosphate. D-Galactosamine 6-phosphate + H2O <=> D-Tagatose 6-phosphate + Ammonia (R08365, EC 3.5.99.-). Catalysed by D-galactosamine 6-phosphate deaminase/isomerase: G0034_20035.
  D-Tagatose 6-phosphate <=> D-Tagatose 1,6-bisphosphate. D-Tagatose 6-phosphate + ATP <=> D-Tagatose 1,6-bisphosphate + ADP (R03236, EC 2.7.1.11). Catalysed by 6-phosphofructokinase 1: pfkA; 6-phosphofructokinase 2: pfkB.
  D-Tagatose 1,6-bisphosphate <=> D-Glyceraldehyde 3-phosphate. D-Tagatose 1,6-bisphosphate <=> Glycerone phosphate + D-Glyceraldehyde 3-phosphate (R01069, EC 4.1.2.40). Catalysed by tagatose 1,6-diphosphate aldolase GatY/KbaY: kbaY (G0034_20040); D-tagatose-1,6-bisphosphate aldolase subunit GatZ/KbaZ: kbaZ (G0034_20005).
  D-Tagatose 6-phosphate <=> D-Tagatose 1,6-bisphosphate. CTP + D-Tagatose 6-phosphate <=> CDP + D-Tagatose 1,6-bisphosphate (R03237, EC 2.7.1.11). Catalysed by 6-phosphofructokinase 1: pfkA; 6-phosphofructokinase 2: pfkB.
  D-Tagatose 6-phosphate <=> D-Tagatose 1,6-bisphosphate. UTP + D-Tagatose 6-phosphate <=> UDP + D-Tagatose 1,6-bisphosphate (R03238, EC 2.7.1.11). Catalysed by 6-phosphofructokinase 1: pfkA; 6-phosphofructokinase 2: pfkB.
  D-Tagatose 6-phosphate <=> D-Tagatose 1,6-bisphosphate. ITP + D-Tagatose 6-phosphate <=> IDP + D-Tagatose 1,6-bisphosphate (R03239, EC 2.7.1.11). Catalysed by 6-phosphofructokinase 1: pfkA; 6-phosphofructokinase 2: pfkB.
  myo-Inositol 4-phosphate <=> myo-Inositol. myo-Inositol 4-phosphate + H2O <=> myo-Inositol + Orthophosphate (R01186, EC 3.1.3.25). Catalysed by myo-inositol-1(or 4)-monophosphatase: suhB.
  Glycerone <=> Glycerol. Glycerol + NAD+ <=> Glycerone + NADH + H+ (R01034, EC 1.1.1.6). Catalysed by glycerol dehydrogenase: G0034_22530.
  4-Aminobutyraldehyde <=> 4-Aminobutanoate. 4-Aminobutyraldehyde + NADP+ + H2O <=> 4-Aminobutanoate + NADPH + H+ (R01986, EC 1.2.1.3). Catalysed by aldehyde dehydrogenase (NAD+): G0034_02805.
  4-Aminobutyraldehyde <=> 4-Aminobutanoate. 4-Aminobutyraldehyde + NAD+ + H2O <=> 4-Aminobutanoate + NADH + H+ (R02549, EC 1.2.1.19, 1.2.1.3). Catalysed by aldehyde dehydrogenase (NAD+): G0034_02805; aminobutyraldehyde dehydrogenase: patD.
  N-Methylputrescine <=> 1-Methylpyrrolinium. N-Methylputrescine + Oxygen + H+ <=> 1-Methylpyrrolinium + Hydrogen peroxide + Ammonia (R04027, EC 1.4.3.21). Catalysed by primary-amine oxidase: tynA.
  Putrescine <=> N-Acetylputrescine. Acetyl-CoA + Putrescine <=> CoA + N-Acetylputrescine (R01154, EC 2.3.1.57). Catalysed by diamine N-acetyltransferase: speG (G0034_09920).
  Putrescine <=> 4-Aminobutyraldehyde. Putrescine + 2-Oxoglutarate <=> 4-Aminobutyraldehyde + L-Glutamate (R01155, EC 2.6.1.82). Catalysed by putrescine aminotransferase: ygjG.
  3,4-Dihydroxymandelaldehyde <=> 3,4-Dihydroxyphenylethyleneglycol. 3,4-Dihydroxyphenylethyleneglycol + NAD+ <=> 3,4-Dihydroxymandelaldehyde + NADH + H+ (R04880, EC 1.1.1.1). Catalysed by alcohol dehydrogenase: G0034_10565; S-(hydroxymethyl)glutathione dehydrogenase / alcohol dehydrogenase: G0034_10900, G0034_12015, G0034_19300; acetaldehyde dehydrogenase / alcohol dehydrogenase: adhE; alcohol dehydrogenase, propanol-preferring: adhP; alcohol dehydrogenase: G0034_11975.
  Creatinine <=> N-Methylhydantoin. Creatinine + H2O <=> N-Methylhydantoin + Ammonia (R02922, EC 3.5.4.21). Catalysed by cytosine/creatinine deaminase: G0034_21240.
  L-Glutamate 5-semialdehyde <=> L-Glutamate. L-Glutamate 5-semialdehyde + NAD+ + H2O <=> L-Glutamate + NADH + H+ (R00245, EC 1.2.1.88). Catalysed by RHH-type transcriptional regulator, proline utilization regulon repressor / proline dehydrogenase / delta 1-pyrroline-5-carboxylate dehydrogenase: putA.
  3'-Phosphoadenylyl sulfate <=> Adenylyl sulfate. 3'-Phosphoadenylyl sulfate + H2O <=> Adenylyl sulfate + Orthophosphate (R00508, EC 3.1.3.7). Catalysed by 3'(2'), 5'-bisphosphate nucleotidase: cysQ (G0034_02105).
  D-Galactose <=> D-Tagatose (R13545, EC 5.3.1.4). Catalysed by L-arabinose isomerase: araA.
  Lactose <=> alpha-D-Glucose + D-Galactose. Lactose + H2O <=> alpha-D-Glucose + D-Galactose (R01678, EC 3.2.1.23). Catalysed by beta-galactosidase: G0034_05065.
  Raffinose <=> Sucrose. Raffinose + H2O <=> D-Galactose + Sucrose (R01103, EC 3.2.1.22). Catalysed by alpha-galactosidase: G0034_22730.
  Raffinose <=> Melibiose. Raffinose + H2O <=> Melibiose + D-Fructose (R02410, EC 3.2.1.26). Catalysed by beta-fructofuranosidase: G0034_11450, G0034_15465.
  Melibiose <=> D-Glucose. Melibiose + H2O <=> D-Galactose + D-Glucose (R01101, EC 3.2.1.22). Catalysed by alpha-galactosidase: G0034_22730.
  Stachyose <=> D-Gal alpha 1->6D-Gal alpha 1->6D-Glucose. Stachyose + H2O <=> D-Gal alpha 1->6D-Gal alpha 1->6D-Glucose + D-Fructose (R03635, EC 3.2.1.26). Catalysed by beta-fructofuranosidase: G0034_11450, G0034_15465.
  D-Gal alpha 1->6D-Gal alpha 1->6D-Glucose <=> D-Galactose. D-Gal alpha 1->6D-Gal alpha 1->6D-Glucose + H2O <=> D-Galactose + Melibiose (R05549, EC 3.2.1.22). Catalysed by alpha-galactosidase: G0034_22730.
  Raffinose <=> Stachyose. Stachyose + H2O <=> Raffinose + D-Galactose (R03634, EC 3.2.1.22). Catalysed by alpha-galactosidase: G0034_22730.
  sn-Glycerol 3-phosphate <=> Glycerone phosphate. sn-Glycerol 3-phosphate + NAD+ <=> Glycerone phosphate + NADH + H+ (R00842, EC 1.1.1.94). Catalysed by glycerol-3-phosphate dehydrogenase (NAD(P)+): gpsA (G0034_00615).
  sn-Glycerol 3-phosphate <=> Glycerone phosphate. sn-Glycerol 3-phosphate + NADP+ <=> Glycerone phosphate + NADPH + H+ (R00844, EC 1.1.1.94). Catalysed by glycerol-3-phosphate dehydrogenase (NAD(P)+): gpsA.
  sn-Glycerol 3-phosphate <=> Glycerol. ATP + Glycerol <=> ADP + sn-Glycerol 3-phosphate (R00847, EC 2.7.1.30). Catalysed by glycerol kinase: glpK (G0034_22610).
  sn-Glycerol 3-phosphate <=> Glycerone phosphate. sn-Glycerol 3-phosphate + FAD <=> Glycerone phosphate + FADH2 (R00848, EC 1.1.5.3). Catalysed by glycerol-3-phosphate dehydrogenase: glpA (G0034_15935), glpD (G0034_21450); glycerol-3-phosphate dehydrogenase subunit B: glpB (G0034_15940); glycerol-3-phosphate dehydrogenase subunit C: glpC (G0034_15945).
  sn-Glycerol 3-phosphate <=> 1-Acyl-sn-glycerol 3-phosphate. Acyl phosphate + sn-Glycerol 3-phosphate <=> 1-Acyl-sn-glycerol 3-phosphate + Orthophosphate (R12241, EC 2.3.1.275). Catalysed by acyl phosphate:glycerol-3-phosphate acyltransferase: plsY (G0034_19610).
  1-Organyl-2-lyso-sn-glycero-3-phosphocholine <=> 1-Radyl-2-acyl-sn-glycero-3-phosphocholine. 1-Radyl-2-acyl-sn-glycero-3-phosphocholine + H2O <=> 1-Organyl-2-lyso-sn-glycero-3-phosphocholine + Carboxylate (R07387, EC 3.1.1.4). Catalysed by phospholipase A1/A2: pldA.
  1,2-Diacyl-sn-glycerol <=> Phosphatidate. ATP + 1,2-Diacyl-sn-glycerol <=> ADP + Phosphatidate (R02240, EC 2.7.1.107). Catalysed by diacylglycerol kinase (ATP): G0034_01380.
  N-Acetyl-D-glucosamine 6-phosphate <=> D-Glucosamine 6-phosphate. N-Acetyl-D-glucosamine 6-phosphate + H2O <=> D-Glucosamine 6-phosphate + Acetate (R02059, EC 3.5.1.25). Catalysed by N-acetylglucosamine-6-phosphate deacetylase: nagA (G0034_06230).
  N-Acetyl-D-glucosamine 6-phosphate <=> N-Acetyl-D-mannosamine 6-phosphate (R02087, EC 5.1.3.9). Catalysed by N-acylglucosamine-6-phosphate 2-epimerase: G0034_18230.
  N-Acetyl-D-glucosamine 6-phosphate <=> N-Acetylmuramic acid 6-phosphate. (R)-Lactate + N-Acetyl-D-glucosamine 6-phosphate <=> N-Acetylmuramic acid 6-phosphate + H2O (R08555, EC 4.2.1.126). Catalysed by N-acetylmuramic acid 6-phosphate etherase: G0034_14810, murQ (G0034_17290).
  3-(Methylthio)propanoate <=> 1,2-Dihydroxy-5-(methylthio)pent-1-en-3-one. 1,2-Dihydroxy-5-(methylthio)pent-1-en-3-one + Oxygen <=> 3-(Methylthio)propanoate + Formate + CO (R07363, EC 1.13.11.53). Catalysed by 1,2-dihydroxy-3-keto-5-methylthiopentene dioxygenase: G0034_05930.
  Lactosylceramide <=> Globotriaosylceramide. H2O + Globotriaosylceramide <=> D-Galactose + Lactosylceramide (R05961, EC 3.2.1.22). Catalysed by alpha-galactosidase: G0034_22730.
  Globotriaosylceramide <=> Globoside. H2O + Globoside <=> N-Acetyl-D-galactosamine + Globotriaosylceramide (R05963, EC 3.2.1.52). Catalysed by hexosaminidase: G0034_02360.
  GM3 <=> GM2. GM2 + H2O <=> GM3 + N-Acetyl-D-galactosamine (R06004, EC 3.2.1.52). Catalysed by hexosaminidase: G0034_02360.
  5-Dehydro-4-deoxy-D-glucuronate <=> (4S)-4,6-Dihydroxy-2,5-dioxohexanoate (R04383, EC 5.3.1.17). Catalysed by 4-deoxy-L-threo-5-hexosulose-uronate ketol-isomerase: kduI (G0034_18540).
  CDP-diacylglycerol <=> Phosphatidylglycerophosphate. CDP-diacylglycerol + sn-Glycerol 3-phosphate <=> CMP + Phosphatidylglycerophosphate (R01801, EC 2.7.8.5). Catalysed by CDP-diacylglycerol---glycerol-3-phosphate 3-phosphatidyltransferase: pgsA (G0034_14220).
  Phosphatidylglycerophosphate <=> Phosphatidylglycerol. Phosphatidylglycerophosphate + H2O <=> Phosphatidylglycerol + Orthophosphate (R02029, EC 3.1.3.27). Catalysed by phosphatidylglycerophosphatase B: pgpB (G0034_12460).
  Cardiolipin <=> Phosphatidylglycerol. 2 Phosphatidylglycerol <=> Cardiolipin + Glycerol (R07390, EC 2.7.8.-). Catalysed by cardiolipin synthase A/B: clsB (G0034_06715), cls (G0034_12710).
  D-Glucose 6-phosphate <=> D-Glucose. ATP + D-Glucose <=> ADP + D-Glucose 6-phosphate (R00299, EC 2.7.1.2). Catalysed by glucokinase: glk.
  D-Glucose 6-phosphate <=> D-Fructose 6-phosphate (R00771, EC 5.3.1.9). Catalysed by glucose-6-phosphate isomerase: pgi.
  Lactosylceramide <=> Glucosylceramide. Lactosylceramide + H2O <=> Glucosylceramide + D-Galactose (R03355, EC 3.2.1.23). Catalysed by beta-galactosidase: G0034_05065.
  Lactosylceramide sulfate <=> Gangliotriaosylceramide-II3 sulfate. Gangliotriaosylceramide-II3 sulfate + H2O <=> Lactosylceramide sulfate + N-Acetyl-D-galactosamine (R12963, EC 3.2.1.52). Catalysed by hexosaminidase: G0034_02360.
  Glutathione <=> Cys-Gly. Glutathione + H2O <=> Cys-Gly + L-Glutamate (R00494, EC 3.4.19.13). Catalysed by gamma-glutamyltranspeptidase / glutathione hydrolase: ggt (G0034_01340), G0034_04375.
  Cys-Gly <=> Glycine + L-Cysteine. Cys-Gly + H2O <=> L-Cysteine + Glycine (R00899, EC 3.4.11.1, 3.4.11.2, 3.4.11.23, 3.4.13.-). Catalysed by leucyl aminopeptidase: G0034_16875, pepA (G0034_20400); aminopeptidase N: pepN (G0034_07570); dipeptidase D: pepD (G0034_04445); PepB aminopeptidase: pepB (G0034_17155).
  Glutathione <=> (5-L-Glutamyl)-L-amino acid. Glutathione + L-Amino acid <=> Cys-Gly + (5-L-Glutamyl)-L-amino acid (R01262, EC 2.3.2.2). Catalysed by gamma-glutamyltranspeptidase / glutathione hydrolase: ggt, G0034_04375.
  Glutathione <=> R-S-Glutathione. RX + Glutathione <=> Halide + R-S-Glutathione (R03522, EC 2.5.1.18). Catalysed by glutathione S-transferase: G0034_01490, gstA (G0034_05645), G0034_07020, gstA (G0034_09475), yfcF (G0034_16185).
  R-S-Glutathione <=> R-S-Cysteinylglycine. R-S-Glutathione + H2O <=> R-S-Cysteinylglycine + L-Glutamate (R03916, EC 2.3.2.2). Catalysed by gamma-glutamyltranspeptidase / glutathione hydrolase: ggt, G0034_04375.
  R-S-Cysteinylglycine <=> S-Substituted L-cysteine. R-S-Cysteinylglycine + H2O <=> S-Substituted L-cysteine + Glycine (R04951, EC 3.4.11.1, 3.4.11.2, 3.4.11.23, 3.4.13.-). Catalysed by leucyl aminopeptidase: G0034_16875, pepA; aminopeptidase N: pepN; dipeptidase D: pepD; PepB aminopeptidase: pepB.
  Glutathione disulfide <=> Glutathione. 2 Glutathione + NADP+ <=> Glutathione disulfide + NADPH + H+ (R00115, EC 1.8.1.7). Catalysed by glutathione reductase (NADPH): gorA (G0034_21845).
  Glutathione <=> 5-Oxoproline + Cys-Gly. Glutathione <=> Cys-Gly + 5-Oxoproline (R11861, EC 4.3.2.7). Catalysed by glutathione-specific gamma-glutamylcyclotransferase: G0034_12900.
  Glutathione disulfide <=> Glutathione. Hydrogen peroxide + 2 Glutathione <=> Glutathione disulfide + 2 H2O (R00274, EC 1.11.1.9). Catalysed by glutathione peroxidase: G0034_09010, G0034_10595.
  4-Hydroxy-2-oxoglutarate <=> Glyoxylate. 4-Hydroxy-2-oxoglutarate <=> Pyruvate + Glyoxylate (R00470, EC 4.1.3.42). Catalysed by 2-dehydro-3-deoxyphosphogluconate aldolase / (4S)-4-hydroxy-2-oxoglutarate aldolase: G0034_13550.
  L-Asparagine <=> L-Aspartate. ATP + L-Aspartate + Ammonia <=> AMP + Diphosphate + L-Asparagine (R00483, EC 6.3.1.1). Catalysed by aspartate--ammonia ligase: asnA (G0034_23025).
  L-Asparagine <=> L-Aspartate. L-Asparagine + H2O <=> L-Aspartate + Ammonia (R00485, EC 3.5.1.1). Catalysed by L-asparaginase: ansA (G0034_08745); L-asparaginase / beta-aspartyl-peptidase: iaaA (G0034_06965).
  L-Asparagine <=> L-Aspartate. ATP + L-Aspartate + L-Glutamine + H2O <=> AMP + Diphosphate + L-Asparagine + L-Glutamate (R00578, EC 6.3.5.4). Catalysed by asparagine synthase (glutamine-hydrolysing): asnB (G0034_06215).
  ITP <=> IDP. ITP + H2O <=> IDP + Orthophosphate (R00719, EC 3.6.1.73). Catalysed by inosine/xanthosine triphosphatase: yjjX (G0034_03240).
  ITP <=> IMP. ITP + H2O <=> IMP + Diphosphate (R00720, EC 3.6.1.66). Catalysed by XTP/dITP diphosphohydrolase: G0034_19015; nucleoside triphosphate diphosphatase: mazG.
  ITP <=> IDP. ATP + IDP <=> ADP + ITP (R00722, EC 2.7.4.6). Catalysed by nucleoside-diphosphate kinase: ndk.
  Ethanol <=> Acetaldehyde. Ethanol + NADP+ <=> Acetaldehyde + NADPH + H+ (R00746, EC 1.1.1.2). Catalysed by alcohol/geraniol dehydrogenase (NADP+): G0034_20420; alcohol dehydrogenase (NADP+): G0034_10515.
  Ethanol <=> Acetaldehyde. Ethanol + NAD+ <=> Acetaldehyde + NADH + H+ (R00754, EC 1.1.1.1). Catalysed by alcohol dehydrogenase: G0034_10565; S-(hydroxymethyl)glutathione dehydrogenase / alcohol dehydrogenase: G0034_10900, G0034_12015, G0034_19300; acetaldehyde dehydrogenase / alcohol dehydrogenase: adhE; alcohol dehydrogenase, propanol-preferring: adhP; alcohol dehydrogenase: G0034_11975.
  Maltose 6'-phosphate <=> D-Glucose 6-phosphate. H2O + Maltose 6'-phosphate <=> D-Glucose + D-Glucose 6-phosphate (R00838, EC 3.2.1.122). Catalysed by maltose-6'-phosphate glucosidase: G0034_00100, G0034_17135.
  D-Ribose <=> D-Ribose 5-phosphate. ATP + D-Ribose <=> ADP + D-Ribose 5-phosphate (R01051, EC 2.7.1.15). Catalysed by ribokinase: rbsK (G0034_22985).
  ADP-ribose <=> D-Ribose 5-phosphate. ADP-ribose + H2O <=> AMP + D-Ribose 5-phosphate (R01054, EC 3.6.1.13, 3.6.1.-). Catalysed by ADP-ribose diphosphatase: nudF (G0034_19520); ADP compounds hydrolase: nudE (G0034_21330).
  Butanal <=> Butanoyl-CoA. Butanal + CoA + NAD+ <=> Butanoyl-CoA + NADH + H+ (R01172, EC 1.2.1.10). Catalysed by acetaldehyde dehydrogenase / alcohol dehydrogenase: adhE.
  2-Oxosuccinamate <=> Oxaloacetate. 2-Oxosuccinamate + H2O <=> Oxaloacetate + Ammonia (R00348, EC 3.5.1.3). Catalysed by omega-amidase: G0034_04380.
  Acyl-[acyl-carrier protein] <=> trans-2,3-Dehydroacyl-[acyl-carrier protein]. Acyl-[acyl-carrier protein] + NADP+ <=> trans-2,3-Dehydroacyl-[acyl-carrier protein] + NADPH + H+ (R01404, EC 1.3.1.10). Catalysed by enoyl-[acyl-carrier protein] reductase I: fabI.
  5-Methylcytosine <=> Thymine. 5-Methylcytosine + H2O <=> Thymine + Ammonia (R01411, EC 3.5.4.1). Catalysed by cytosine/creatinine deaminase: G0034_21240.
  1,4-beta-D-Xylan <=> D-Xylose. D-Xylose + 1,4-beta-D-Xylan <=> 1,4-beta-D-Xylan + H2O (R01433, EC 3.2.1.37). Catalysed by xylan 1,4-beta-xylosidase: G0034_02440.
  D-Xylonate <=> 2-Dehydro-3-deoxy-D-xylonate. D-Xylonate <=> 2-Dehydro-3-deoxy-D-xylonate + H2O (R02429, EC 4.2.1.82). Catalysed by xylonate dehydratase: yagF (G0034_02430).
  D-Xylose <=> D-Xylulose (R01432, EC 5.3.1.5). Catalysed by xylose isomerase: xylA.
  Cob(I)alamin <=> Cobamide coenzyme. ATP + Cob(I)alamin <=> Triphosphate + Cobamide coenzyme (R01492, EC 2.5.1.17). Catalysed by cob(I)alamin adenosyltransferase: cobO.
  Deoxycytidine <=> dCMP. dCMP + H2O <=> Deoxycytidine + Orthophosphate (R01664, EC 3.1.3.5, 3.1.3.89, 3.1.3.-). Catalysed by 5'-nucleotidase: nagD; 5'/3'-nucleotidase: surE; 5'-deoxynucleotidase: yfbR; pyrimidine 5'-nucleotidase: yjjG; 5'-nucleotidase / UDP-sugar diphosphatase: G0034_05200.
  Pyridoxal <=> Pyridoxine. Pyridoxine + NADP+ <=> Pyridoxal + NADPH + H+ (R01708, EC 1.1.1.65). Catalysed by pyridoxine 4-dehydrogenase: G0034_09685.
  Pyridoxal <=> Pyridoxamine. Pyridoxamine + H2O + Oxygen <=> Pyridoxal + Ammonia + Hydrogen peroxide (R01710, EC 1.4.3.5). Catalysed by pyridoxamine 5'-phosphate oxidase: pdxH.
  Pyridoxal <=> Pyridoxine. Pyridoxine + Oxygen <=> Pyridoxal + Hydrogen peroxide (R01711, EC 1.4.3.5). Catalysed by pyridoxamine 5'-phosphate oxidase: pdxH.
  (R)-S-Lactoylglutathione <=> (R)-Lactate. (R)-S-Lactoylglutathione + H2O <=> Glutathione + (R)-Lactate (R01736, EC 3.1.2.6). Catalysed by hydroxyacylglutathione hydrolase: gloB (G0034_04320), G0034_07545.
  2-Keto-D-gluconic acid <=> D-Gluconic acid. D-Gluconic acid + NADP+ <=> 2-Keto-D-gluconic acid + NADPH + H+ (R01739, EC 1.1.1.215). Catalysed by glyoxylate/hydroxypyruvate/2-ketogluconate reductase: ghrB.
  O-Acetyl-L-homoserine <=> L-Homoserine. Acetyl-CoA + L-Homoserine <=> CoA + O-Acetyl-L-homoserine (R01776, EC 2.3.1.31). Catalysed by homoserine O-succinyltransferase/O-acetyltransferase: metA.
  Quinate <=> 3-Dehydroquinate. Quinate + PQQ <=> PQQH2 + 3-Dehydroquinate (R01873, EC 1.1.5.8). Catalysed by quinate dehydrogenase (quinone): G0034_10910.
  Glutathionylspermidine <=> Spermidine + Glutathione. ATP + Glutathione + Spermidine <=> ADP + Orthophosphate + Glutathionylspermidine (R01917, EC 6.3.1.8). Catalysed by glutathionylspermidine amidase/synthetase: gss (G0034_19165).
  Glutathionylspermidine <=> Spermidine + Glutathione. Glutathionylspermidine + H2O <=> Glutathione + Spermidine (R01918, EC 3.5.1.78). Catalysed by glutathionylspermidine amidase/synthetase: gss.
